Path2Models BMID000000140461: Reactions with no subsystem (part 3 of 5)
Organism: Kangiella koreensis (strain DSM 16069 / KCTC 12182 / SW-125)
639 reactions and 429 genes.

260. MNXR64020_i, EC 2.3.1.41
   a cis-delta11-3-oxo-C30:1-[acp] + CO(2) + holo-[acyl-carrier protein] ⇌ a cis-delta9-C28:1-[acp] + a malonyl-[acp]  (intracellular)
   Genes: MetaCyc_GHCO_1213_MONOMER

261. MNXR64045_i, EC 2.3.1.41
   a cis-delta5-C24:1-[acp] + a malonyl-[acp] ⇌ a cis-delta7-3-oxo-C26:1-[acp] + CO(2) + holo-[acyl-carrier protein]  (intracellular)
   Genes: MetaCyc_GHCO_1213_MONOMER

262. MNXR37885_i, EC 2.3.1.41
   CO(2) + a 3-oxo-palmitoyl-[acp] + holo-[acyl-carrier protein] ⇌ a myristoyl-[acp] + a malonyl-[acp]  (intracellular)
   Genes: MetaCyc_GHCO_1213_MONOMER

263. MNXR64034_i, EC 2.3.1.41
   a cis-delta11-C30:1-[acp] + a malonyl-[acp] ⇌ a cis-delta13-3-oxo-C32:1-[acp] + CO(2) + holo-[acyl-carrier protein]  (intracellular)
   Genes: MetaCyc_GHCO_1213_MONOMER

264. MNXR37790_i
   a 3-oxo-petroslinoyl-[acp] + CO(2) + holo-[acyl-carrier protein] ⇌ a Δ4-hexadecenoyl-[acp] + a malonyl-[acp]  (intracellular)

265. MNXR64047_i, EC 2.3.1.41
   a cis-delta13-C32:1-[acp] + a malonyl-[acp] ⇌ a cis-delta15-3-oxo-C34:1-[acp] + CO(2) + holo-[acyl-carrier protein]  (intracellular)
   Genes: MetaCyc_GHCO_1213_MONOMER

266. MNXR64038_i, EC 2.3.1.41
   a cis-docos-3-enoyl-[acp] + a malonyl-[acp] ⇌ a cis-delta5-3-oxo-C24:1-[acp] + CO(2) + holo-[acyl-carrier protein]  (intracellular)
   Genes: MetaCyc_GHCO_1213_MONOMER

267. MNXR36837_i, EC 2.3.1.41
   CO(2) + a 3-oxoacyl-[acp] + holo-[acyl-carrier protein] ⇌ a 2,3,4-saturated fatty acyl-[acp] + a malonyl-[acp]  (intracellular)
   Genes: MetaCyc_GHCO_1213_MONOMER

268. MNXR20330_i, EC 1.3.1.9
   H(+) + NADH(2-) + a trans-2-enoyl-[acyl-carrier protein] ⇌ a 2,3,4-saturated fatty acyl-[acp] + NAD(+)  (intracellular)

269. MNXR20331_i, EC 1.3.1.10
   H(+) + a trans-2-enoyl-[acyl-carrier protein] + NADPH ⇌ NADP(+) + a 2,3,4-saturated fatty acyl-[acp]  (intracellular)

270. RXN-14014
   (4S)-4-hydroxy-2,3,4,5-tetrahydro-(2S)-dipicolinate + NADPH + H(+) ⇌ (S)-2,3,4,5-tetrahydrodipicolinate(2-) + NADP(+) + H2O  (intracellular)
   Genes: MetaCyc_GHCO_2437_MONOMER

271. MNXR22342_i, EC 1.1.1.145
   H(+) + NADPH + 3-[(3aS,4S,7aS)-7a-methyl-1,5-dioxo-octahydro-1H-inden-4-yl]propanoyl-CoA ⇌ 5-hydroxy-3-[(3aS,4S,5R,7aS)-7a-methyl-1,5-dioxo-octahydro-1H-inden-4-yl]propanoyl-CoA + NADP(+)  (intracellular)

272. MNXR62680_i, EC 1.3.99.-
   AH2 + (2E)-3-[(3aS,4S,5R,7aS)-5-hydroxy-7a-methyl-1-oxo-octahydro-1H-inden-4-yl]prop-2-enoyl-CoA ⇌ 5-hydroxy-3-[(3aS,4S,5R,7aS)-7a-methyl-1,5-dioxo-octahydro-1H-inden-4-yl]propanoyl-CoA + an oxidized electron acceptor  (intracellular)

273. ammonia:acceptor oxidoreductase (MNXR56715_i), EC 1.7.99.1
   AH2 + hydroxylamine ⇌ NH4(+) + H2O + an oxidized electron acceptor  (intracellular)
   Genes: MetaCyc_GHCO_2136_MONOMER
   KEGG R00284

274. (R)-2-hydroxy-acid:acceptor 2-oxidoreductase (MNXR56597_i), EC 1.1.99.6
   pyruvate + AH2 ⇌ (R)-lactate + an oxidized electron acceptor  (intracellular)
   Genes: MetaCyc_GHCO_180_MONOMER or MetaCyc_GHCO_987_MONOMER or MetaCyc_GHCO_2530_MONOMER
   KEGG R00297

275. MNXR49244_i, EC 1.1.5.-
   pyruvate + an electron-transfer-related quinol ⇌ an electron-transfer-related quinone + (R)-lactate  (intracellular)

276. MNXR37072_i, EC 4.4.1.-
   H2O + cystine zwitterion ⇌ NH4(+) + pyruvate + 3-disulfanyl-L-alanine zwitterion  (intracellular)
   Genes: MetaCyc_GHCO_1805_MONOMER

277. RXN-14033
   alpha-aminobutyric acid + H2O ⇌ 2-oxobutanoate + NH4(+) + 2 H(+)  (intracellular)
   Genes: MetaCyc_GHCO_1479_MONOMER or MetaCyc_GHCO_1805_MONOMER

278. MNXR5580_i, EC 4.4.1.1
   NH4(+) + 2-oxobutanoate ⇌ L-homoserine zwitterion  (intracellular)
   Genes: MetaCyc_GHCO_1805_MONOMER

279. RXN-14049
   L-homoserine zwitterion ⇌ H(+) + 2-aminobut-2-enoate: C4H6NO2 + H2O  (intracellular)
   Genes: MetaCyc_GHCO_1805_MONOMER

280. RXN-14048
   L-cystathionine dizwitterion ⇌ H(+) + 2-aminobut-2-enoate: C4H6NO2 + L-cysteine zwitterion  (intracellular)
   Genes: MetaCyc_GHCO_1805_MONOMER

281. R02508 (MNXR15065_i), EC 2.5.1.48
   H(+) + succinate(2-) + cystathionine ⇌ L-cysteine zwitterion + O-succinyl-L-homoserinate(1-)  (intracellular)
   Genes: Kkor_1612
   KEGG R02508

282. MNXR61980_i, EC 2.3.1.46
   CoA + O-succinyl-L-homoserinate(1-) ⇌ L-homoserine zwitterion + succinyl-CoA  (intracellular)

283. MNXR64187_i, EC 6.2.1.5
   ADP + phosphate + succinyl-CoA ⇌ CoA + succinate(2-) + ATP  (intracellular)
   Genes: MetaCyc_GHCO_1572_MONOMER or MetaCyc_GHCO_1573_MONOMER

284. MNXR3074_i, EC 4.1.3.1
   D-threo-isocitrate(3-) ⇌ succinate(2-) + glyoxylate  (intracellular)

285. MNXR62931_i, EC 1.4.3.19
   H(+) + 2-iminoacetate + H2O ⇌ NH4(+) + glyoxylate  (intracellular)

286. glycine:NAD+ oxidoreductase (deaminating) (MNXR7278_i), EC 1.4.1.1, 1.4.1.10
   H2O + glycine + NAD(+) ⇌ H(+) + NADH(2-) + NH4(+) + glyoxylate  (intracellular)
   Genes: MetaCyc_GHCO_2505_MONOMER
   KEGG R00365

287. MNXR22918_i, EC 1.8.1.4
   H(+) + NADH(2-) + an [apo BCAA dehydrogenase E2 protein] N6-lipoyl-L-lysine ⇌ an [apo BCAA dehydrogenase E2 protein] N6-dihydrolipoyl-L-lysine + NAD(+)  (intracellular)
   Genes: MetaCyc_GHCO_729_MONOMER

288. MNXR61993_i, EC 2.3.1.168
   a [apo BCAA dehydrogenase E2 protein] N6-S-[3-methylbutanoyl]dihydrolipoyl-L-lysine + CoA ⇌ an [apo BCAA dehydrogenase E2 protein] N6-dihydrolipoyl-L-lysine + isovaleryl-CoA  (intracellular)
   Genes: MetaCyc_GHCO_1525_MONOMER

289. MNXR61473_i, EC 1.8.1.4
   H(+) + NADH(2-) + a [lipoyl-carrier protein] N6-lipoyl-L-lysine ⇌ a [lipoyl-carrier protein] N6-dihydrolipoyl-L-lysine + NAD(+)  (intracellular)
   Genes: MetaCyc_GHCO_729_MONOMER

290. Dihydrolipoamide:NAD+ oxidoreductase (MNXR55548_i), EC 1.8.1.4
   H(+) + NADH(2-) + lipoamide ⇌ (R)-dihydrolipoamide + NAD(+)  (intracellular)
   Genes: MetaCyc_GHCO_729_MONOMER
   KEGG R01698

291. MNXR26379_i, EC 1.17.1.4
   2 H(+) + NADH(2-) + urate ⇌ 9H-xanthine + H2O + NAD(+)  (intracellular)

292. 4-(phosphonooxy)threonine:NAD oxidoreductase (MNXR16307_i), EC 1.1.1.262
   NADH(2-) + 3-ammonio-2-oxopropyl phosphate(1-) + CO(2) ⇌ 4-(phosphonooxy)-L-threonine + NAD(+)  (intracellular)
   Genes: MetaCyc_GHCO_2263_MONOMER
   KEGG R05837

293. MNXR64144_i, EC 1.2.1.-
   H2O + fatty aldehyde + NAD(+) ⇌ 2 H(+) + NADH(2-) + a 2,3,4-saturated fatty acid  (intracellular)

294. MNXR61858_i, EC 6.2.1.3
   diphosphate(3-) + AMP + a 2,3,4-saturated fatty acyl CoA ⇌ CoA + ATP + a 2,3,4-saturated fatty acid  (intracellular)
   Genes: MetaCyc_GHCO_147_MONOMER

295. MNXR22349_i
   NADH(2-) + H2O ⇌ (6R)-6beta-hydroxy-1,4,5,6-tetrahydronicotinamide adenine dinucleotide  (intracellular)

296. MNXR22348_i
   NADH(2-) + H2O ⇌ (6S)-6beta-hydroxy-1,4,5,6-tetrahydronicotinamide adenine dinucleotide  (intracellular)

297. MNXR64148_i, EC 1.2.1.-
   H2O + fatty aldehyde + NAD(+) ⇌ 2 H(+) + NADH(2-) + a straight chain 2,3,4-saturated fatty acid  (intracellular)

298. MNXR64149_i, EC 6.2.1.-
   diphosphate(3-) + AMP + a straight chain 2,3,4-saturated fatty acyl CoA ⇌ CoA + ATP + a straight chain 2,3,4-saturated fatty acid  (intracellular)
   Genes: MetaCyc_GHCO_147_MONOMER

299. RXN66-479
   phytenal: C20H38O + NAD(+) + H2O ⇌ phytenate: C20H37O2 + NADH(2-) + 2 H(+)  (intracellular)

300. MNXR23954_i, EC 1.3.1.9
   H(+) + NADH(2-) + a trans hexadecenoyl-[acp] ⇌ a palmitoyl-[acp] + NAD(+)  (intracellular)

301. MNXR63788_i, EC 2.3.1.41
   H(+) + a palmitoyl-[acp] + malonyl-CoA ⇌ a 3-oxo-stearoyl-[acp] + CoA + CO(2)  (intracellular)
   Genes: MetaCyc_GHCO_1217_MONOMER or MetaCyc_GHCO_2139_MONOMER or MetaCyc_GHCO_2637_MONOMER or MetaCyc_GHCO_2640_MONOMER or MetaCyc_GHCO_1213_MONOMER

302. 2-oxoglutarate:oxygen oxidoreductase (decarboxylating, ethylene-forming) (MNXR9562_i), EC 1.13.12.19
   2 H(+) + 2-oxoglutarate + dioxygen ⇌ 3 CO(2) + H2O + ethene  (intracellular)
   KEGG R09784

303. MNXR9564_i, EC 1.14.11.34
   H(+) + N(omega)-hydroxyarginine + CO(2) + succinate(2-) ⇌ 2-oxoglutarate + dioxygen + L-argininium(1+)  (intracellular)

304. L-Lysine:2-oxoglutarate 6-aminotransferase (MNXR33709_i), EC 2.6.1.36
   2-oxoglutarate + L-lysinium(1+) ⇌ allysine zwitterion + L-glutamate  (intracellular)
   KEGG R00457

305. MNXR37935_i, EC 6.3.2.17
   a 5,10-methylene-tetrahydrofolate + ATP + L-glutamate ⇌ a 5,10-methylene-tetrahydrofolate + ADP + phosphate  (intracellular)
   Genes: MetaCyc_GHCO_1515_MONOMER

306. MNXR37110_i, EC 6.3.2.17
   ATP + an N10-formyl-tetrahydrofolate + L-glutamate ⇌ ADP + an N10-formyl-tetrahydrofolate + phosphate  (intracellular)
   Genes: MetaCyc_GHCO_1515_MONOMER

307. MNXR22733_i, EC 3.5.4.9
   5,10-methenyl-tetrahydropteroyl-[γ-Glu](n) + H2O ⇌ an N10-formyl-tetrahydrofolate  (intracellular)
   Genes: MetaCyc_GHCO_2006_MONOMER

308. MNXR37108_i, EC 6.3.2.17
   a tetrahydrofolate-glutamate + ATP + L-glutamate ⇌ a tetrahydrofolate-glutamate + ADP + phosphate  (intracellular)
   Genes: MetaCyc_GHCO_1515_MONOMER

309. MNXR62712_i, EC 2.6.1.-
   H(+) + 2-oxoglutarate + an aminated amine donor ⇌ L-glutamate + a deaminated amine donor  (intracellular)

310. MNXR63614_i, EC 6.3.5.11
   2 H2O + 2 ATP + 2 L-glutamine zwitterion + cobyrinate ⇌ 3 H(+) + 2 ADP + 2 L-glutamate + 2 phosphate + cob(II)yrinic acid a,c diamide(4-)  (intracellular)
   Genes: MetaCyc_GHCO_1687_MONOMER or MetaCyc_GHCO_2688_MONOMER

311. L-glutamate:ferredoxin oxidoreductase (deaminating) (MNXR61343_i), EC 1.4.7.1
   3 H(+) + NH4(+) + 2 reduced ferredoxin + 2-oxoglutarate ⇌ 2 oxidized ferredoxin + H2O + L-glutamate  (intracellular)
   Genes: MetaCyc_GHCO_2493_MONOMER
   KEGG R10086

312. MNXR37809_i, EC 1.13.11.11, 1.13.11.52
   2 H(+) + dioxygen + L-tryptophan zwitterion ⇌ N-formylkynurenine  (intracellular)
   Genes: MetaCyc_GHCO_1581_MONOMER

313. MNXR37029_i, EC 3.5.1.9
   H2O + N-formylkynurenine ⇌ 3 H(+) + L-kynurenine zwitterion + formate  (intracellular)

314. GTP 7,8-8,9-dihydrolase (MNXR2834_i), EC 3.5.4.16
   H2O + GTP ⇌ H(+) + formate + 7,8-dihydroneopterin 3'-triphosphate(4-)  (intracellular)
   Genes: MetaCyc_GHCO_986_MONOMER
   KEGG R00424

315. glycinamide ribonucleotide transformylase (MNXR2552_i), EC 2.1.2.-
   H(+) + N(2)-formyl-N(1)-(5-phospho-D-ribosyl)glycinamide(2-) + ADP + phosphate ⇌ ATP + formate + N(1)-(5-phospho-D-ribosyl)glycinamide(1-)  (intracellular)
   Genes: MetaCyc_GHCO_1725_MONOMER
   KEGG R06974

316. R09094 (MNXR55423_i)
   H(+) + formate ⇌ CO(2) + H2  (intracellular)
   KEGG R09094

317. MNXR63219_i
   H(+) + a 2(R)-hydroperoxy fatty acid ⇌ CO(2) + H2O + fatty aldehyde  (intracellular)

318. MNXR62640_i, EC 2.5.1.3
   2 H(+) + 2-Methyl-4-amino-5-hydroxymethylpyrimidine diphosphate + 2-(2-carboxy-4-methylthiazol-5-yl)ethyl phosphate ⇌ diphosphate(3-) + CO(2) + thiamine(1+) monophosphate(2-)  (intracellular)
   Genes: MetaCyc_GHCO_130_MONOMER

319. MNXR62641_i, EC 2.5.1.3
   2 H(+) + 2-Methyl-4-amino-5-hydroxymethylpyrimidine diphosphate + (R,Z)- 2-(2-carboxy-4-methylthiazol-5(2H)-ylidene)ethyl phosphate ⇌ diphosphate(3-) + CO(2) + thiamine(1+) monophosphate(2-)  (intracellular)
   Genes: MetaCyc_GHCO_130_MONOMER

320. R03758 (MNXR731_i), EC 1.1.1.103
   2 H(+) + L-2-amino-3-oxobutanoate ⇌ ammonioacetone + CO(2)  (intracellular)
   KEGG R03758

321. MNXR11510_i, EC 6.3.4.6
   2 H(+) + urea-1-carboxylate + ADP + phosphate ⇌ urea + CO(2) + H2O + ATP  (intracellular)

322. MNXR24112_i, EC 1.2.4.1
   H(+) + pyruvate + a [pyruvate dehydrogenase E2 protein] N6-lipoyl-L-lysine ⇌ CO(2) + a [pyruvate dehydrogenase E2 protein] N6-S-acetyldihydrolipoyl-L-lysine  (intracellular)
   Genes: MetaCyc_GHCO_727_MONOMER or MetaCyc_GHCO_1523_MONOMER

323. MNXR62612_i
   Thiamine diphosphate + a [pyruvate dehydrogenase E2 protein] N6-S-acetyldihydrolipoyl-L-lysine ⇌ a [pyruvate dehydrogenase E2 protein] N6-lipoyl-L-lysine + 2-Hydroxyethyl-ThPP  (intracellular)
   Genes: MetaCyc_GHCO_727_MONOMER or MetaCyc_GHCO_1523_MONOMER

324. N-carbamoyl-L-amino acid amidohydrolase (MNXR16285_i), EC 3.5.1.87
   CO(2) + NH4(+) + an L-amino acid ⇌ N-carbamoyl-L-amino acid + H2O  (intracellular)
   Genes: MetaCyc_GHCO_2103_MONOMER
   KEGG R05782

325. MNXR63794_i, EC 2.3.1.41
   H(+) + an octanoyl-[acp] + malonyl-CoA ⇌ CoA + CO(2) + a 3-oxo-decanoyl-[acp]  (intracellular)
   Genes: MetaCyc_GHCO_1217_MONOMER or MetaCyc_GHCO_2139_MONOMER or MetaCyc_GHCO_2637_MONOMER or MetaCyc_GHCO_2640_MONOMER or MetaCyc_GHCO_1213_MONOMER

326. MNXR37882_i, EC 2.3.1.41
   CO(2) + a 3-oxo-decanoyl-[acp] + holo-[acyl-carrier protein] ⇌ an octanoyl-[acp] + a malonyl-[acp]  (intracellular)

327. MNXR23950_i, EC 1.3.1.9
   H(+) + NADH(2-) + a trans oct-2-enoyl-[acp] ⇌ an octanoyl-[acp] + NAD(+)  (intracellular)

328. MNXR23952_i, EC 1.3.1.9
   H(+) + NADH(2-) + a trans dodec-2-enoyl-[acp] ⇌ a dodecanoyl-[acp] + NAD(+)  (intracellular)

329. MNXR37884_i, EC 2.3.1.41
   CO(2) + a 3-oxo-myristoyl-[acp] + holo-[acyl-carrier protein] ⇌ a dodecanoyl-[acp] + a malonyl-[acp]  (intracellular)

330. MNXR37881_i, EC 2.3.1.41
   CO(2) + a 3-oxo-octanoyl-[acp] + holo-[acyl-carrier protein] ⇌ a malonyl-[acp] + a hexanoyl-[acp]  (intracellular)

331. MNXR24531_i, EC 2.3.1.41
   CoA + CO(2) + a 3-oxo-behenoyl-[acp] ⇌ icosanoyl-CoA(4-) + a malonyl-[acp]  (intracellular)
   Genes: MetaCyc_GHCO_1217_MONOMER or MetaCyc_GHCO_2139_MONOMER or MetaCyc_GHCO_2637_MONOMER or MetaCyc_GHCO_2640_MONOMER or MetaCyc_GHCO_1213_MONOMER

332. MNXR61508_i, EC 2.3.1.41
   CO(2) + a 3-oxoacyl-[acp] + holo-[acyl-carrier protein] ⇌ a malonyl-[acp] + acyl-[acyl-carrier protein]  (intracellular)
   Genes: MetaCyc_GHCO_1217_MONOMER or MetaCyc_GHCO_2139_MONOMER or MetaCyc_GHCO_2637_MONOMER or MetaCyc_GHCO_2640_MONOMER or MetaCyc_GHCO_1213_MONOMER

333. MNXR47463_i, EC 2.3.1.41
   CO(2) + an acetoacetyl-[acp] + holo-[acyl-carrier protein] ⇌ acetyl-[acyl-carrier protein] + a malonyl-[acp]  (intracellular)
   Genes: MetaCyc_GHCO_2139_MONOMER or MetaCyc_GHCO_2637_MONOMER or MetaCyc_GHCO_2640_MONOMER

334. MNXR37883_i, EC 2.3.1.41
   CO(2) + a 3-oxo-dodecanoyl-[acp] + holo-[acyl-carrier protein] ⇌ a decanoyl-[acp] + a malonyl-[acp]  (intracellular)
   Genes: MetaCyc_GHCO_1217_MONOMER or MetaCyc_GHCO_2139_MONOMER or MetaCyc_GHCO_2637_MONOMER or MetaCyc_GHCO_2640_MONOMER

335. MNXR23951_i, EC 1.3.1.9
   H(+) + NADH(2-) + a trans-Δ2-decenoyl-[acp] ⇌ a decanoyl-[acp] + NAD(+)  (intracellular)

336. MNXR22345_i, EC 1.1.1.35
   H(+) + NADH(2-) + 3-[(3aS,4S,5R,7aS)-5-hydroxy-7a-methyl-1-oxo-octahydro-1H-inden-4-yl]-3-oxopropanoyl-CoA ⇌ NAD(+) + 3-[(3aS,4S,5R,7aS)-5-hydroxy-7a-methyl-1-oxo-octahydro-1H-inden-4-yl]-3-hydroxypropanoyl-CoA  (intracellular)

337. MNXR22344_i, EC 4.2.1.-
   H2O + (2E)-3-[(3aS,4S,5R,7aS)-5-hydroxy-7a-methyl-1-oxo-octahydro-1H-inden-4-yl]prop-2-enoyl-CoA ⇌ 3-[(3aS,4S,5R,7aS)-5-hydroxy-7a-methyl-1-oxo-octahydro-1H-inden-4-yl]-3-hydroxypropanoyl-CoA  (intracellular)

338. MNXR23949_i, EC 1.3.1.9
   H(+) + NADH(2-) + a trans hex-2-enoyl-[acp] ⇌ a hexanoyl-[acp] + NAD(+)  (intracellular)

339. MNXR63793_i, EC 2.3.1.41
   H(+) + a hexanoyl-[acp] + malonyl-CoA ⇌ CoA + CO(2) + a 3-oxo-octanoyl-[acp]  (intracellular)
   Genes: MetaCyc_GHCO_1217_MONOMER or MetaCyc_GHCO_2139_MONOMER or MetaCyc_GHCO_2637_MONOMER or MetaCyc_GHCO_2640_MONOMER or MetaCyc_GHCO_1213_MONOMER

340. MNXR63796_i, EC 2.3.1.41
   H(+) + a dodecanoyl-[acp] + malonyl-CoA ⇌ CoA + CO(2) + a 3-oxo-myristoyl-[acp]  (intracellular)
   Genes: MetaCyc_GHCO_1217_MONOMER or MetaCyc_GHCO_2139_MONOMER or MetaCyc_GHCO_2637_MONOMER or MetaCyc_GHCO_2640_MONOMER or MetaCyc_GHCO_1213_MONOMER

341. MNXR62107_i, EC 1.8.1.-
   H2O + NAD(+) + a primary alcohol ⇌ H(+) + NADH(2-) + alkyl hydroperoxide  (intracellular)
   Genes: MetaCyc_GHCO_140_MONOMER or MetaCyc_GHCO_758_MONOMER or MetaCyc_GHCO_1203_MONOMER or MetaCyc_GHCO_1666_MONOMER or MetaCyc_GHCO_1671_MONOMER or MetaCyc_GHCO_1777_MONOMER or MetaCyc_GHCO_2396_MONOMER

342. MNXR61450_i, EC 1.11.1.15
   [protein]-disulfide + H2O + a primary alcohol ⇌ alkyl hydroperoxide + 2 peptidyl-cysteine  (intracellular)
   Genes: MetaCyc_GHCO_141_MONOMER or MetaCyc_GHCO_778_MONOMER

343. MNXR63926_i, EC 1.11.1.15
   thioredoxin + alkyl hydroperoxide ⇌ thioredoxin disulfide + H2O + a primary alcohol  (intracellular)
   Genes: MetaCyc_GHCO_141_MONOMER or MetaCyc_GHCO_778_MONOMER

344. Glycerophosphodiester glycerophosphohydrolase (MNXR59196_i), EC 3.1.4.46
   H2O + glycerol 1-phosphodiester ⇌ H(+) + sn-glycerol 3-phosphate(2-) + a primary alcohol  (intracellular)
   Genes: MetaCyc_GHCO_1782_MONOMER
   KEGG R00857

345. phosphate-monoester phosphohydrolase (MNXR56440_i), EC 3.1.3.1, 3.1.3.2
   a primary alcohol + phosphate ⇌ phosphate monoester (0) + H2O  (intracellular)
   Genes: MetaCyc_GHCO_745_MONOMER or MetaCyc_GHCO_1421_MONOMER
   KEGG R00626

346. RXN-13805
   hexadecanedioyl-CoA: C37H60N7O19P3S + sn-glycerol 3-phosphate(2-) ⇌ CoA + 1-C16:0-DCA-2-LPA: C19H35O9P  (intracellular)

347. MNXR63856_i
   sn-glycerol 1-phosphate(2-) + a diacylglycerol prolipoprotein ⇌ a prolipoprotein + sn-glycerol 3-phosphate(2-)  (intracellular)
   Genes: MetaCyc_GHCO_2463_MONOMER

348. 2'-Deoxyribonucleoside diphosphate:oxidized-thioredoxin 2'-oxidoreductase (MNXR7457_i), EC 1.17.4.1
   thioredoxin + ribonucleoside diphosphate ⇌ thioredoxin disulfide + H2O + 2'-deoxyribonucleoside diphosphate  (intracellular)
   Genes: MetaCyc_GHCO_1786_MONOMER or MetaCyc_GHCO_1787_MONOMER
   KEGG R04294

349. MNXR63596_i, EC 1.8.4.11
   thioredoxin + a protein-L-methionine-(S)-S-oxide ⇌ thioredoxin disulfide + H2O + L-methionine zwitterion  (intracellular)
   Genes: MetaCyc_GHCO_406_MONOMER or MetaCyc_GHCO_1502_MONOMER

350. MNXR61744_i, EC 3.4.11.18
   H2O + a protein with N-terminal methionine ⇌ L-methionine zwitterion + a peptide  (intracellular)
   Genes: MetaCyc_GHCO_1961_MONOMER

351. O-acetyl-L-homoserine:methanethiol 3-amino-3-carboxypropyltransferase (MNXR585_i), EC 2.5.1.49, 4.2.99.10
   H(+) + acetate + L-methionine zwitterion ⇌ methanethiol + O-acetyl-L-homoserine zwitterion  (intracellular)
   Genes: MetaCyc_GHCO_1643_MONOMER
   KEGG R00651

352. RXN-14007
   1-methylthio-xylulose 5-phosphate: C6H11O7PS + 2 H(+) ⇌ 1-deoxy-D-xylulose 5-phosphate(2-) + methanethiol  (intracellular)

353. R07464 (MNXR17318_i)
   4-methyl-5-(2-phosphonatooxyethyl)thiazole(2-) ⇌ C15815 + 1-deoxy-D-xylulose 5-phosphate(2-) + L-tyrosine zwitterion  (intracellular)
   Genes: Kkor_0129
   KEGG R07464

354. R07465 (MNXR17319_i)
   2-iminoacetate + C15815 + L-tyrosine zwitterion ⇌ 4-methyl-5-(2-phosphonatooxyethyl)thiazole(2-)  (intracellular)
   Genes: Kkor_0129
   KEGG R07465

355. MNXR24802_i, EC 2.8.1.10
   2-iminoacetate + 1-deoxy-D-xylulose 5-phosphate(2-) + a thiocarboxy-adenylated-[ThiS-Protein] ⇌ a ThiS sulfur-carrier protein + 2 H2O + (R,Z)- 2-(2-carboxy-4-methylthiazol-5(2H)-ylidene)ethyl phosphate  (intracellular)

356. MNXR24017_i, EC 2.7.7.73
   diphosphate(3-) + a carboxy-adenylated-[ThiS sulfur-carrier protein] ⇌ a ThiS sulfur-carrier protein + ATP  (intracellular)

357. RXN-13907
   L-phenylalanine + 10-formyltetrahydrofolate(2-) + dioxygen ⇌ L-tyrosine zwitterion + 10-formyltetrahydrofolate-4a-carbinolamine: C20H21N7O8  (intracellular)
   Genes: MetaCyc_GHCO_1248_MONOMER or MetaCyc_GHCO_1554_MONOMER

358. L-phenylalanine,tetrahydrobiopterin:oxygen oxidoreductase(4-hydroxylating) (MNXR4244_i), EC 1.14.16.1
   5,6,7,8-tetrahydrobiopterin + dioxygen + L-phenylalanine ⇌ 4a-hydroxytetrahydrobiopterin + L-tyrosine zwitterion  (intracellular)
   Genes: MetaCyc_GHCO_1248_MONOMER or MetaCyc_GHCO_1554_MONOMER
   KEGG R07211

359. MNXR61474_i, EC 1.8.4.12
   thioredoxin + a protein-L-methionine-(R)-S-oxide ⇌ thioredoxin disulfide + H2O + L-methionine zwitterion  (intracellular)
   Genes: MetaCyc_GHCO_406_MONOMER or MetaCyc_GHCO_1502_MONOMER

360. MNXR24120_i, EC 2.4.99.17
   2 H(+) + an epoxyqueuosine34 in tRNA + adenine + L-methionine zwitterion ⇌ a 7-aminomethyl-7-deazaguanosine34 in tRNA + S-adenosyl-L-methionine  (intracellular)
   Genes: MetaCyc_GHCO_1088_MONOMER

361. MNXR63854_i, EC 2.4.2.29
   7-ammoniomethyl-7-deazaguanine + a guanine34 in tRNA ⇌ a 7-aminomethyl-7-deazaguanosine34 in tRNA + guanine  (intracellular)
   Genes: MetaCyc_GHCO_1089_MONOMER

362. MNXR62085_i, EC 2.4.2.29
   H(+) + queuine + a guanine34 in tRNA ⇌ guanine + queuosine at position 34 of a tRNA  (intracellular)
   Genes: MetaCyc_GHCO_1089_MONOMER

363. MNXR49556_i
   an epoxyqueuosine34 in tRNA ⇌ queuosine at position 34 of a tRNA  (intracellular)

364. MNXR61903_i, EC 2.1.1.80
   S-adenosyl-L-methionine + peptidyl-glutamate ⇌ a protein-L-glutamate--O5-methyl-ester + S-adenosyl-L-homocysteine  (intracellular)
   Genes: MetaCyc_GHCO_230_MONOMER

365. MNXR62022_i, EC 3.1.1.61
   methanol + peptidyl-glutamate ⇌ a protein-L-glutamate--O5-methyl-ester + H2O  (intracellular)
   Genes: MetaCyc_GHCO_232_MONOMER

366. MNXR24845_i, EC 2.1.1.33
   S-adenosyl-L-homocysteine + N7-methylguanine46 in tRNA ⇌ guanine46 in tRNA + S-adenosyl-L-methionine  (intracellular)
   Genes: MetaCyc_GHCO_211_MONOMER

367. MNXR57541_i, EC 2.1.1.221
   H(+) + S-adenosyl-L-homocysteine + N1-methylguanine9 in tRNA ⇌ guanine9 in tRNA + S-adenosyl-L-methionine  (intracellular)
   Genes: MetaCyc_GHCO_846_MONOMER

368. MNXR57540_i, EC 2.1.1.228
   H(+) + S-adenosyl-L-homocysteine + N1-methylguanine37 in tRNA ⇌ guanine37 in tRNA + S-adenosyl-L-methionine  (intracellular)
   Genes: MetaCyc_GHCO_846_MONOMER

369. MNXR37816_i, EC 2.1.1.131
   H(+) + S-adenosyl-L-methionine + cobalt-precorrin-3 ⇌ S-adenosyl-L-homocysteine + cobalt-precorrin-4  (intracellular)
   Genes: MetaCyc_GHCO_690_MONOMER

370. MNXR24116_i
   H(+) + S-adenosyl-L-homocysteine + a [protein]-N5-methyl-L-glutamine ⇌ S-adenosyl-L-methionine + a [protein]-L-glutamine  (intracellular)
   Genes: MetaCyc_GHCO_646_MONOMER

371. MNXR62410_i, EC 2.1.1.177
   H(+) + a 23S rRNA N3-methylpseudouridine1915 + S-adenosyl-L-homocysteine ⇌ a 23S rRNA pseudouridine1915 + S-adenosyl-L-methionine  (intracellular)
   Genes: MetaCyc_GHCO_330_MONOMER

372. MNXR56999_i, EC 2.1.1.34
   H(+) + a 2'-O-methylguanosine18 in tRNA + S-adenosyl-L-homocysteine ⇌ S-adenosyl-L-methionine + a guanosine18 in tRNA  (intracellular)
   Genes: MetaCyc_GHCO_2475_MONOMER

373. S-Adenosyl-L-methionine:unsaturated-phospholipid methyltransferase (cyclizing) (MNXR19362_i), EC 2.1.1.79
   H(+) + S-adenosyl-L-homocysteine + a phospholipid cyclopropane fatty acid ⇌ a phospholipid olefinic fatty acid + S-adenosyl-L-methionine  (intracellular)
   Genes: MetaCyc_GHCO_2422_MONOMER or MetaCyc_GHCO_627_MONOMER or MetaCyc_GHCO_2425_MONOMER
   KEGG R03411

374. R02961 (MNXR19359_i), EC 2.1.1.72
   H(+) + DNA-6-Methyl-Amino-Purines + S-adenosyl-L-homocysteine ⇌ DNA-Adenines + S-adenosyl-L-methionine  (intracellular)
   Genes: MetaCyc_GHCO_976_MONOMER or MetaCyc_GHCO_2172_MONOMER
   KEGG R02961

375. MNXR62389_i, EC 2.1.1.197
   S-adenosyl-L-homocysteine + malonyl-CoA methyl ester ⇌ S-adenosyl-L-methionine + malonyl-CoA  (intracellular)

376. MNXR63875_i, EC 6.4.1.2
   a biotinylated [BCCP dimer] + malonyl-CoA ⇌ a carboxylated-biotinylated [BCCP dimer] + acetyl-CoA(4-)  (intracellular)

377. MNXR20175_i, EC 6.3.4.14
   H(+) + a carboxylated-biotinylated [BCCP dimer] + ADP + phosphate ⇌ ATP + bicarbonate + a biotinylated [BCCP dimer]  (intracellular)
   Genes: MetaCyc_GHCO_255_MONOMER

378. R07641 (MNXR1067_i), EC 6.3.4.16, 6.3.5.5
   2 H(+) + carbamoyl phosphate(2-) + 2 ADP + phosphate ⇌ NH4(+) + 2 ATP + bicarbonate  (intracellular)
   Genes: MetaCyc_GHCO_1077_MONOMER or MetaCyc_GHCO_2435_MONOMER or MetaCyc_GHCO_2436_MONOMER
   KEGG R07641

379. MNXR24226_i
   H(+) + NH4(+) ⇌ NH4(+)  (intracellular)

380. MNXR37222_i, EC 2.5.1.61
   4 H(+) + H2O + 4 porphobilinogen(1-) ⇌ 4 H(+) + 4 NH4(+) + hydroxymethylbilane  (intracellular)
   Genes: MetaCyc_GHCO_168_MONOMER

381. MNXR32575_i, EC 4.2.1.75
   H2O + uroporphyrinogen III(8-) ⇌ hydroxymethylbilane  (intracellular)
   Genes: MetaCyc_GHCO_167_MONOMER

382. MNXR63351_i
   2 H(+) + H2O + dioxygen + 4-Imidazolone-5-propanoate ⇌ NH4(+) + formate + 4-oxoglutaramate  (intracellular)

383. MNXR22864_i
   H2O + formyl-isoglutamine ⇌ formate + L-isoglutamine  (intracellular)

384. Formyl-L-methionyl peptide amidohydrolase (MNXR7342_i), EC 3.5.1.88
   H2O + formyl-L-methionyl peptide ⇌ H(+) + formate + methionyl peptide  (intracellular)
   Genes: MetaCyc_GHCO_2669_MONOMER
   KEGG R05635

385. MNXR61471_i, EC 1.7.2.2
   7 H(+) + nitrite + 6 a reduced c-type cytochrome ⇌ NH4(+) + 2 H2O + 6 ferricytochrome c  (intracellular)

386. MNXR62050_i, EC 1.7.2.5
   H2O + 2 ferricytochrome c + dinitrogen oxide ⇌ 2 H(+) + 2 a reduced c-type cytochrome + 2 nitric oxide  (intracellular)
   Genes: MetaCyc_GHCO_2086_MONOMER

387. MNXR63084_i
   a reduced c-type cytochrome + an oxidized cytochrome c554 ⇌ a reduced cytochrome c554 + ferricytochrome c  (intracellular)

388. MNXR61914_i, EC 1.9.3.1
   2 H2O + 4 ferricytochrome c ⇌ 4 a reduced c-type cytochrome + dioxygen  (intracellular)
   Genes: MetaCyc_GHCO_279_MONOMER or MetaCyc_GHCO_282_MONOMER or MetaCyc_GHCO_547_MONOMER or MetaCyc_GHCO_549_MONOMER or MetaCyc_GHCO_280_MONOMER or MetaCyc_GHCO_546_MONOMER